Biosynthesis of unsaturated fatty acids in Yarrowia lipolytica
Subsystem of v4.1.2 (Halion1/dFBA-Y.lipo), a genome-scale metabolic model of Yarrowia lipolytica. It holds 79 reactions and 17 genes.

- 3-oxooctadecanoyl-CoA + CoA => acetyl-CoA + palmitoyl-CoA in the peroxisome. acetyl-CoA C-acyltransferase (palmitoyl-CoA) (EC 2.3.1.16), encoded by YALI0E18568g. Reaction included due to orthology and bidirectional BLAST with S. cerevisiae gene, added by getModelFromHomology
- oxygen + palmitoyl-CoA => hexadec-2-enoyl-CoA + hydrogen peroxide in the peroxisome. acyl-CoA oxidase (hexadecanoyl-CoA) (EC 1.3.3.6), encoded by YALI0D24750g.
- H2O + palmitoyl-CoA => CoA + H+ + palmitate in the peroxisome. peroxisomal acyl-CoA thioesterase (EC 3.1.2.2), encoded by YALI0F14729g. PMID 10092594. Reaction included due to orthology with S. cerevisiae gene, added by getModelFromHomology
- 3-oxohexacosanoyl-CoA + CoA => acetyl-CoA + tetracosanoyl-CoA in the peroxisome. acetyl-CoA C-acyltransferase (tetracosanoyl-CoA) (EC 2.3.1.16), encoded by YALI0E18568g. Reaction included due to orthology and bidirectional BLAST with S. cerevisiae gene, added by getModelFromHomology
- oxygen + tetracosanoyl-CoA => hydrogen peroxide + trans-tetracos-2-enoyl-CoA in the peroxisome. acyl-CoA oxidase (tetracosanoyl-CoA) (EC 1.3.3.6), encoded by YALI0E32835g or YALI0E06567g or YALI0D24750g or YALI0C23859g or YALI0E27654g or YALI0F10857g. PMID 12697341. POX2, POX4, POX5
- 3-oxopalmitoyl-CoA + CoA => acetyl-CoA + myristoyl-CoA in the peroxisome. acetyl-CoA C-acyltransferase (myristoyl-CoA) (EC 2.3.1.16), encoded by YALI0E18568g. Reaction included due to orthology and bidirectional BLAST with S. cerevisiae gene, added by getModelFromHomology
- myristoyl-CoA + oxygen => hydrogen peroxide + trans-tetradec-2-enoyl-CoA in the peroxisome. acyl-CoA oxidase (tetradecanoyl-CoA) (EC 1.3.3.6), encoded by YALI0D24750g.
- H2O + myristoyl-CoA => CoA + H+ + myristate in the peroxisome. peroxisomal acyl-CoA thioesterase (EC 3.1.2.2), encoded by YALI0F14729g. PMID 10092594. Reaction included due to orthology with S. cerevisiae gene, added by getModelFromHomology
- 3-oxotetradecanoyl-CoA + CoA => acetyl-CoA + lauroyl-CoA in the peroxisome. acetyl-CoA C-acyltransferase (lauroyl-CoA) (EC 2.3.1.16), encoded by YALI0E18568g. Reaction included due to orthology and bidirectional BLAST with S. cerevisiae gene, added by getModelFromHomology
- lauroyl-CoA + oxygen => hydrogen peroxide + trans-dodec-2-enoyl-CoA in the peroxisome. acyl-CoA oxidase (dodecanoyl-CoA) (EC 1.3.3.6), encoded by YALI0D24750g.
- H2O + lauroyl-CoA => CoA + H+ + laurate in the peroxisome. peroxisomal acyl-CoA thioesterase (EC 3.1.2.2), encoded by YALI0F14729g. PMID 10092594. Reaction included due to orthology with S. cerevisiae gene, added by getModelFromHomology
- 3-oxodecanoyl-CoA + CoA => acetyl-CoA + octanoyl-CoA in the peroxisome. acetyl-CoA C-acyltransferase (octanoyl-CoA) (EC 2.3.1.16), encoded by YALI0E18568g. Reaction included due to orthology and bidirectional BLAST with S. cerevisiae gene, added by getModelFromHomology
- H2O + octanoyl-CoA => CoA + H+ + octanoate in the peroxisome. peroxisomal acyl-CoA thioesterase (EC 3.1.2.2), encoded by YALI0F14729g. PMID 10092594. Reaction included due to orthology with S. cerevisiae gene, added by getModelFromHomology
- octanoyl-CoA + oxygen => hydrogen peroxide + trans-oct-2-enoyl-CoA in the peroxisome. acyl-CoA oxidase (octanoyl-CoA) (EC 1.3.3.6), encoded by YALI0D24750g or YALI0D27654g or YALI0C23859g. PMID 12697341. POX3, POX4, POX5
- 3-oxolauroyl-CoA + CoA => acetyl-CoA + decanoyl-CoA in the peroxisome. acetyl-CoA C-acyltransferase (decanoyl-CoA) (EC 2.3.1.16), encoded by YALI0E18568g. Reaction included due to orthology and bidirectional BLAST with S. cerevisiae gene, added by getModelFromHomology
- decanoyl-CoA + oxygen => hydrogen peroxide + trans-dec-2-enoyl-CoA in the peroxisome. acyl-CoA oxidase (decanoyl-CoA) (EC 1.3.3.6), encoded by YALI0D24750g.
- decanoyl-CoA + H2O => CoA + decanoate + H+ in the peroxisome. peroxisomal acyl-CoA thioesterase (EC 3.1.2.2), encoded by YALI0F14729g. PMID 10092594. Reaction included due to orthology with S. cerevisiae gene, added by getModelFromHomology
- hexacosanoyl-CoA + oxygen => hydrogen peroxide + trans-hexacos-2-enoyl-CoA in the peroxisome. acyl-CoA oxidase (hexacosanoyl-CoA) (EC 1.3.3.6), encoded by YALI0D24750g.
- H+ + NADPH + acetoacetyl-ACP => NADP(+) + 3-hydroxybutanoyl-ACP in the mitochondrion. 3-oxoacyl-ACP reductase (3-hydroxybutanoyl-ACP) (EC 1.1.1.100), encoded by YALI0C19965g or YALI0D05929g or YALI0F29975g. PMID 9388293. Reaction included due to orthology with S. cerevisiae gene, added by getModelFromHomology
- H+ + NADPH + 3-oxo-hexanoyl-ACP => NADP(+) + 3-hydroxyhexanoyl-ACP in the mitochondrion. 3-oxoacyl-ACP reductase (3-hydroxyhexanoyl-ACP) (EC 1.1.1.100), encoded by YALI0C19965g or YALI0D05929g or YALI0F29975g. PMID 9388293. Reaction included due to orthology with S. cerevisiae gene, added by getModelFromHomology
- H+ + NADPH + 3-oxo-octanoyl-ACP => NADP(+) + 3-hydroxyoctanoyl-ACP in the mitochondrion. 3-oxoacyl-ACP reductase (3-hydroxyoctanoyl-ACP) (EC 1.1.1.100), encoded by YALI0C19965g or YALI0D05929g or YALI0F29975g. PMID 9388293. Reaction included due to orthology with S. cerevisiae gene, added by getModelFromHomology
- lauroyl-CoA + malonyl-CoA + H+ => CO2 + CoA + 3-oxotetradecanoyl-CoA in the endoplasmic reticulum membrane. elongase I (3-oxotetradecanoyl-CoA) (EC 2.3.1.199), encoded by YALI0B20196g. PMID 22345606. Reaction included due to bidirectional BLAST with S. cerevisiae gene, added by getModelFromHomology
- H+ + 3-oxotetradecanoyl-CoA + NADPH => NADP(+) + (S)-3-hydroxytetradecanoyl-CoA in the endoplasmic reticulum membrane. B-ketoacyl-CoA reductase ((S)-3-hydroxytetradecanoyl-CoA) (EC 1.1.1.330), encoded by YALI0A06787g. PMID 22345606. Reaction included due to orthology and bidirectional BLAST with S. cerevisiae gene, added by getModelFromHomology
- (S)-3-hydroxytetradecanoyl-CoA <=> H2O + trans-tetradec-2-enoyl-CoA in the endoplasmic reticulum membrane. B-hydroxyacyl-CoA dehydratase (trans-tetradec-2-enoyl-CoA) (EC 4.2.1.134), encoded by YALI0F11935g. PMID 22345606. Reaction included due to orthology with S. cerevisiae gene, added by getModelFromHomology
- H+ + NADPH + trans-tetradec-2-enoyl-CoA => myristoyl-CoA + NADP(+) in the endoplasmic reticulum membrane. trans-2-enoyl-CoA reductase (n-C14:0CoA) (EC 1.3.1.93), encoded by YALI0A04983g. PMID 22345606. Reaction included due to orthology with S. cerevisiae gene, added by getModelFromHomology
- malonyl-CoA + H+ + myristoyl-CoA => CO2 + CoA + 3-oxopalmitoyl-CoA in the endoplasmic reticulum membrane. elongase I (3-oxopalmitoyl-CoA) (EC 2.3.1.199), encoded by YALI0B20196g. PMID 22345606. Reaction included due to bidirectional BLAST with S. cerevisiae gene, added by getModelFromHomology
- H+ + 3-oxopalmitoyl-CoA + NADPH => NADP(+) + (S)-3-hydroxypalmitoyl-CoA in the endoplasmic reticulum membrane. B-ketoacyl-CoA reductase ((S)-3-hydroxypalmitoyl-CoA) (EC 1.1.1.330), encoded by YALI0A06787g. PMID 22345606. Reaction included due to orthology and bidirectional BLAST with S. cerevisiae gene, added by getModelFromHomology
- (S)-3-hydroxypalmitoyl-CoA <=> H2O + trans-hexadec-2-enoyl-CoA in the endoplasmic reticulum membrane. B-hydroxyacyl-CoA dehydratase (trans-hexadec-2-enoyl-CoA) (EC 4.2.1.134), encoded by YALI0F11935g. PMID 22345606. Reaction included due to orthology with S. cerevisiae gene, added by getModelFromHomology
- H+ + NADPH + trans-hexadec-2-enoyl-CoA => palmitoyl-CoA + NADP(+) in the endoplasmic reticulum membrane. trans-2-enoyl-CoA reductase (n-C16:0CoA) (EC 1.3.1.93), encoded by YALI0A04983g. PMID 22345606. Reaction included due to orthology with S. cerevisiae gene, added by getModelFromHomology
- malonyl-CoA + H+ + palmitoyl-CoA => CO2 + CoA + 3-oxooctadecanoyl-CoA in the endoplasmic reticulum membrane. elongase II (3-oxooctadecanoyl-CoA) (EC 2.3.1.199), encoded by YALI0B20196g. PMID 22345606. Reaction included due to bidirectional BLAST with S. cerevisiae gene, added by getModelFromHomology
- H+ + 3-oxooctadecanoyl-CoA + NADPH => NADP(+) + 3-hydroxyoctadecanoyl-CoA in the endoplasmic reticulum membrane. B-ketoacyl-CoA reductase (3-hydroxyoctadecanoyl-CoA) (EC 1.1.1.330), encoded by YALI0A06787g. PMID 22345606. Reaction included due to orthology and bidirectional BLAST with S. cerevisiae gene, added by getModelFromHomology
- 3-hydroxyoctadecanoyl-CoA <=> H2O + trans-octadec-2-enoyl-CoA in the endoplasmic reticulum membrane. B-hydroxyacyl-CoA dehydratase (trans-octadec-2-enoyl-CoA) (EC 4.2.1.134), encoded by YALI0F11935g. PMID 22345606. Reaction included due to orthology with S. cerevisiae gene, added by getModelFromHomology
- H+ + NADPH + trans-octadec-2-enoyl-CoA => stearoyl-CoA + NADP(+) in the endoplasmic reticulum membrane. trans-2-enoyl-CoA reductase (n-C18:0CoA) (EC 1.3.1.93), encoded by YALI0A04983g. PMID 22345606. Reaction included due to orthology with S. cerevisiae gene, added by getModelFromHomology
- malonyl-CoA + H+ + stearoyl-CoA => CO2 + CoA + 3-oxoicosanoyl-CoA in the endoplasmic reticulum membrane. elongase II or III (3-oxoicosanoyl-CoA) (EC 2.3.1.199), encoded by YALI0B20196g. PMID 22345606. Reaction included due to orthology and bidirectional BLAST with S. cerevisiae gene, added by getModelFromHomology
- H+ + 3-oxoicosanoyl-CoA + NADPH => NADP(+) + 3-hydroxyicosanoyl-CoA in the endoplasmic reticulum membrane. B-ketoacyl-CoA reductase (3-hydroxyicosanoyl-CoA) (EC 1.1.1.330), encoded by YALI0A06787g. PMID 22345606. Reaction included due to orthology and bidirectional BLAST with S. cerevisiae gene, added by getModelFromHomology
- 3-hydroxyicosanoyl-CoA <=> H2O + trans-icos-2-enoyl-CoA in the endoplasmic reticulum membrane. B-hydroxyacyl-CoA dehydratase (trans-icos-2-enoyl-CoA) (EC 4.2.1.134), encoded by YALI0F11935g. PMID 22345606. Reaction included due to orthology with S. cerevisiae gene, added by getModelFromHomology
- H+ + NADPH + trans-icos-2-enoyl-CoA => icosanoyl-CoA + NADP(+) in the endoplasmic reticulum membrane. trans-2-enoyl-CoA reductase (n-C20:0CoA) (EC 1.3.1.93), encoded by YALI0A04983g. PMID 22345606. Reaction included due to orthology with S. cerevisiae gene, added by getModelFromHomology
- malonyl-CoA + H+ + icosanoyl-CoA => CO2 + CoA + 3-oxodocosanoyl-CoA in the endoplasmic reticulum membrane. elongase II or III (3-oxodocosanoyl-CoA) (EC 2.3.1.199), encoded by YALI0B20196g. PMID 22345606. Reaction included due to orthology and bidirectional BLAST with S. cerevisiae gene, added by getModelFromHomology
- H+ + 3-oxodocosanoyl-CoA + NADPH => NADP(+) + 3-hydroxydocosanoyl-CoA in the endoplasmic reticulum membrane. B-ketoacyl-CoA reductase (3-hydroxydocosanoyl-CoA) (EC 1.1.1.330), encoded by YALI0A06787g. PMID 22345606. Reaction included due to orthology and bidirectional BLAST with S. cerevisiae gene, added by getModelFromHomology
- 3-hydroxydocosanoyl-CoA <=> H2O + trans-docos-2-enoyl-CoA in the endoplasmic reticulum membrane. B-hydroxyacyl-CoA dehydratase (trans-docos-2-enoyl-CoA) (EC 4.2.1.134), encoded by YALI0F11935g. PMID 22345606. Reaction included due to orthology with S. cerevisiae gene, added by getModelFromHomology
- H+ + NADPH + trans-docos-2-enoyl-CoA => docosanoyl-CoA + NADP(+) in the endoplasmic reticulum membrane. trans-2-enoyl-CoA reductase (n-C22:0CoA) (EC 1.3.1.93), encoded by YALI0A04983g. PMID 22345606. Reaction included due to orthology with S. cerevisiae gene, added by getModelFromHomology
- malonyl-CoA + H+ + docosanoyl-CoA => CO2 + CoA + 3-oxotetracosanoyl-CoA in the endoplasmic reticulum membrane. elongase II or III (3-oxotetracosanoyl-CoA) (EC 2.3.1.199), encoded by YALI0B20196g. PMID 22345606. Reaction included due to orthology and bidirectional BLAST with S. cerevisiae gene, added by getModelFromHomology
- H+ + 3-oxotetracosanoyl-CoA + NADPH => NADP(+) + 3-hydroxytetracosanoyl-CoA in the endoplasmic reticulum membrane. B-ketoacyl-CoA reductase (3-hydroxytetracosanoyl-CoA) (EC 1.1.1.330), encoded by YALI0A06787g. PMID 22345606. Reaction included due to orthology and bidirectional BLAST with S. cerevisiae gene, added by getModelFromHomology
- 3-hydroxytetracosanoyl-CoA <=> H2O + trans-tetracos-2-enoyl-CoA in the endoplasmic reticulum membrane. B-hydroxyacyl-CoA dehydratase (trans-tetracos-2-enoyl-CoA) (EC 4.2.1.134), encoded by YALI0F11935g. PMID 22345606. Reaction included due to orthology with S. cerevisiae gene, added by getModelFromHomology
- H+ + NADPH + trans-tetracos-2-enoyl-CoA => tetracosanoyl-CoA + NADP(+) in the endoplasmic reticulum membrane. trans-2-enoyl-CoA reductase (n-C24:0CoA) (EC 1.3.1.93), encoded by YALI0A04983g. PMID 22345606. Reaction included due to orthology with S. cerevisiae gene, added by getModelFromHomology
- malonyl-CoA + H+ + tetracosanoyl-CoA => CO2 + CoA + 3-oxohexacosanoyl-CoA in the endoplasmic reticulum membrane. elongase III (3-oxohexacosanoyl-CoA) (EC 2.3.1.199), encoded by YALI0B20196g. PMID 22345606. Reaction included due to orthology and bidirectional BLAST with S. cerevisiae gene, added by getModelFromHomology
- H+ + 3-oxohexacosanoyl-CoA + NADPH => NADP(+) + (S)-3-hydroxyhexacosanoyl-CoA in the endoplasmic reticulum membrane. B-ketoacyl-CoA reductase ((S)-3-hydroxyhexacosanoyl-CoA) (EC 1.1.1.330), encoded by YALI0A06787g. PMID 22345606. Reaction included due to orthology and bidirectional BLAST with S. cerevisiae gene, added by getModelFromHomology
- (S)-3-hydroxyhexacosanoyl-CoA <=> H2O + trans-hexacos-2-enoyl-CoA in the endoplasmic reticulum membrane. B-hydroxyacyl-CoA dehydratase (trans-hexacos-2-enoyl-CoA) (EC 4.2.1.134), encoded by YALI0F11935g. PMID 22345606. Reaction included due to orthology with S. cerevisiae gene, added by getModelFromHomology
- H+ + NADPH + trans-hexacos-2-enoyl-CoA => NADP(+) + hexacosanoyl-CoA in the endoplasmic reticulum membrane. trans-2-enoyl-CoA reductase (n-C26:0CoA) (EC 1.3.1.93), encoded by YALI0A04983g. PMID 22345606. Reaction included due to orthology with S. cerevisiae gene, added by getModelFromHomology
- H+ + stearoyl-CoA + oxygen + NADH => 2 H2O + NAD + oleoyl-CoA in the endoplasmic reticulum membrane. stearoyl-CoA desaturase (n-C18:0CoA - n-C18:1CoA), ER membrane (EC 1.14.19.1), encoded by YALI0C05951g. PMID 22345606. Reaction included due to orthology and bidirectional BLAST with S. cerevisiae gene, added by getModelFromHomology
- H+ + palmitoyl-CoA + oxygen + NADH => 2 H2O + palmitoleoyl-CoA + NAD in the endoplasmic reticulum membrane. palmitoyl-CoA desaturase (n-C16:0CoA - n-C16:1CoA), ER membrane (EC 1.14.19.1), encoded by YALI0C05951g. PMID 22345606. Reaction included due to orthology and bidirectional BLAST with S. cerevisiae gene, added by getModelFromHomology
- H2O + palmitoleoyl-CoA => CoA + H+ + palmitoleate in the peroxisome. peroxisomal acyl-CoA thioesterase (16:1) (EC 3.1.2.2), encoded by YALI0F14729g. PMID 16490786. Reaction included due to orthology with S. cerevisiae gene, added by getModelFromHomology
- H2O + oleoyl-CoA => CoA + H+ + oleate in the peroxisome. peroxisomal acyl-CoA thioesterase (18:1) (EC 3.1.2.2), encoded by YALI0F14729g. PMID 16490786. Reaction included due to orthology with S. cerevisiae gene, added by getModelFromHomology
- oxygen + palmitoleoyl-CoA => hydrogen peroxide + trans-2,cis-9-hexadecadienoyl-CoA in the peroxisome. acyl-CoA oxidase (palmitoleoyl-CoA) (EC 1.3.3.6), encoded by YALI0E32835g or YALI0E06567g or YALI0D24750g or YALI0C23859g or YALI0E27654g or YALI0F10857g. PMID 12697341. POX2, POX4, POX5
- oleoyl-CoA + oxygen => hydrogen peroxide + trans-2,cis-9-octadecadienoyl-CoA in the peroxisome. acyl-CoA oxidase (oleoyl-CoA) (EC 1.3.3.6), encoded by YALI0E32835g or YALI0E06567g or YALI0D24750g or YALI0C23859g or YALI0E27654g or YALI0F10857g. PMID 12697341. POX2, POX4, POX5
- CoA + acetoacetyl-CoA => 2 acetyl-CoA in the peroxisome. acetyl-CoA C-acyltransferase (acetyl-CoA) (EC 2.3.1.16), encoded by YALI0E18568g. PMID 12697341. Reaction included due to orthology and bidirectional BLAST with S. cerevisiae gene, added by getModelFromHomology
- CoA + 3-oxohexanoyl-CoA => acetyl-CoA + butanoyl-CoA in the peroxisome. acetyl-CoA C-acyltransferase (butanoyl-CoA) (EC 2.3.1.16), encoded by YALI0E18568g. PMID 12697341. Reaction included due to orthology and bidirectional BLAST with S. cerevisiae gene, added by getModelFromHomology
- H2O + butanoyl-CoA => CoA + H+ + butyrate in the peroxisome. peroxisomal acyl-CoA thioesterase (4:0) (EC 3.1.2.2), encoded by YALI0F14729g. PMID 16490786. Reaction included due to orthology with S. cerevisiae gene, added by getModelFromHomology
- oxygen + butanoyl-CoA => hydrogen peroxide + trans-but-2-enoyl-CoA in the peroxisome. acyl-CoA oxidase (butanoyl-CoA) (EC 1.3.3.6), encoded by YALI0D24750g or YALI0D27654g or YALI0C23859g. PMID 12697341. POX3, POX4, POX5
- CoA + 3-oxooctanoyl-CoA => acetyl-CoA + hexanoyl-CoA in the peroxisome. acetyl-CoA C-acyltransferase (hexanoyl-CoA) (EC 2.3.1.16), encoded by YALI0E18568g. PMID 12697341. Reaction included due to orthology and bidirectional BLAST with S. cerevisiae gene, added by getModelFromHomology
- H2O + hexanoyl-CoA => CoA + H+ + hexanoate in the peroxisome. peroxisomal acyl-CoA thioesterase (6:0) (EC 3.1.2.2), encoded by YALI0F14729g. PMID 16490786. Reaction included due to orthology with S. cerevisiae gene, added by getModelFromHomology
- oxygen + hexanoyl-CoA => hydrogen peroxide + trans-hex-2-enoyl-CoA in the peroxisome. acyl-CoA oxidase (hexanoyl-CoA) (EC 1.3.3.6), encoded by YALI0D24750g or YALI0D27654g or YALI0C23859g. PMID 12697341. POX3, POX4, POX5
- CoA + 3-oxoicosanoyl-CoA => acetyl-CoA + stearoyl-CoA in the peroxisome. acetyl-CoA C-acyltransferase (stearoyl-CoA) (EC 2.3.1.16), encoded by YALI0E18568g. PMID 12697341. Reaction included due to orthology and bidirectional BLAST with S. cerevisiae gene, added by getModelFromHomology
- oxygen + stearoyl-CoA => hydrogen peroxide + trans-octadec-2-enoyl-CoA in the peroxisome. acyl-CoA oxidase (octadecanoyl-CoA) (EC 1.3.3.6), encoded by YALI0D24750g.
- H2O + stearoyl-CoA => CoA + H+ + stearate in the peroxisome. peroxisomal acyl-CoA thioesterase (EC 3.1.2.2), encoded by YALI0F14729g. PMID 10092594. Reaction included due to orthology with S. cerevisiae gene, added by getModelFromHomology
- CoA + 3-oxodocosanoyl-CoA => acetyl-CoA + icosanoyl-CoA in the peroxisome. acetyl-CoA C-acyltransferase (icosanoyl-CoA) (EC 2.3.1.16), encoded by YALI0E18568g. PMID 12697341. Reaction included due to orthology and bidirectional BLAST with S. cerevisiae gene, added by getModelFromHomology
- oxygen + icosanoyl-CoA => hydrogen peroxide + trans-icos-2-enoyl-CoA in the peroxisome. acyl-CoA oxidase (icosanoyl-CoA) (EC 1.3.3.6), encoded by YALI0E32835g or YALI0E06567g or YALI0D24750g or YALI0C23859g or YALI0E27654g or YALI0F10857g. PMID 12697341. POX2, POX4, POX5
- CoA + 3-oxotetracosanoyl-CoA => acetyl-CoA + docosanoyl-CoA in the peroxisome. acetyl-CoA C-acyltransferase (docosanoyl-CoA) (EC 2.3.1.16), encoded by YALI0E18568g. PMID 12697341. Reaction included due to orthology and bidirectional BLAST with S. cerevisiae gene, added by getModelFromHomology
- oxygen + docosanoyl-CoA => hydrogen peroxide + trans-docos-2-enoyl-CoA in the peroxisome. acyl-CoA oxidase (docosanoyl-CoA) (EC 1.3.3.6), encoded by YALI0E32835g or YALI0E06567g or YALI0D24750g or YALI0C23859g or YALI0E27654g or YALI0F10857g. PMID 12697341. POX2, POX4, POX5
- CoA + 3-oxo-cis-hexadec-9-enoyl-CoA => acetyl-CoA + cis-tetradec-7-enoyl-CoA in the peroxisome. acetyl-CoA C-acyltransferase (cis-tetradec-7-enoyl-CoA) (EC 2.3.1.16), encoded by YALI0E18568g. PMID 12697341. Reaction included due to orthology and bidirectional BLAST with S. cerevisiae gene, added by getModelFromHomology
- oxygen + cis-tetradec-7-enoyl-CoA => hydrogen peroxide + trans-2,cis-7-tetradecadienoyl-CoA in the peroxisome. acyl-CoA oxidase (cis-tetradec-7-enoyl-CoA) (EC 1.3.3.6), encoded by YALI0E32835g or YALI0E06567g or YALI0D24750g or YALI0C23859g or YALI0E27654g or YALI0F10857g. PMID 12697341. POX2, POX4, POX5
- CoA + 3-oxo-cis-tetradec-7-enoyl-CoA => acetyl-CoA + cis-dodec-5-enoyl-CoA in the peroxisome. acetyl-CoA C-acyltransferase (cis-dodec-5-enoyl-CoA) (EC 2.3.1.16), encoded by YALI0E18568g. PMID 12697341. Reaction included due to orthology and bidirectional BLAST with S. cerevisiae gene, added by getModelFromHomology
- oxygen + cis-dodec-5-enoyl-CoA => hydrogen peroxide + trans-2,cis-5-dodecadienoyl-CoA in the peroxisome. acyl-CoA oxidase (cis-dodec-5-enoyl-CoA) (EC 1.3.3.6), encoded by YALI0E32835g or YALI0E06567g or YALI0D24750g or YALI0C23859g or YALI0E27654g or YALI0F10857g. PMID 12697341. POX2, POX4, POX5
- CoA + 3-oxo-cis-dodec-5-enoyl-CoA => acetyl-CoA + cis-dec-3-enoyl-CoA in the peroxisome. acetyl-CoA C-acyltransferase (cis-dec-3-enoyl-CoA) (EC 2.3.1.16), encoded by YALI0E18568g. PMID 12697341. Reaction included due to orthology and bidirectional BLAST with S. cerevisiae gene, added by getModelFromHomology
- CoA + 3-oxo-cis-octadec-9-enoyl-CoA => acetyl-CoA + cis-hexadec-7-enoyl-CoA in the peroxisome. acetyl-CoA C-acyltransferase (cis-hexadec-7-enoyl-CoA) (EC 2.3.1.16), encoded by YALI0E18568g. PMID 12697341. Reaction included due to orthology and bidirectional BLAST with S. cerevisiae gene, added by getModelFromHomology
- oxygen + cis-hexadec-7-enoyl-CoA => hydrogen peroxide + trans-2,cis-7-hexadecadienoyl-CoA in the peroxisome. acyl-CoA oxidase (cis-hexadec-7-enoyl-CoA) (EC 1.3.3.6), encoded by YALI0E32835g or YALI0E06567g or YALI0D24750g or YALI0C23859g or YALI0E27654g or YALI0F10857g. PMID 12697341. POX2, POX4, POX5
- CoA + 3-oxo-cis-hexadec-7-enoyl-CoA => acetyl-CoA + cis-tetradec-5-enoyl-CoA in the peroxisome. acetyl-CoA C-acyltransferase (cis-tetradec-5-enoyl-CoA) (EC 2.3.1.16), encoded by YALI0E18568g. PMID 12697341. Reaction included due to orthology and bidirectional BLAST with S. cerevisiae gene, added by getModelFromHomology
- oxygen + cis-tetradec-5-enoyl-CoA => hydrogen peroxide + trans-2,cis-5-tetradecadienoyl-CoA in the peroxisome. acyl-CoA oxidase (cis-tetradec-5-enoyl-CoA) (EC 1.3.3.6), encoded by YALI0E32835g or YALI0E06567g or YALI0D24750g or YALI0C23859g or YALI0E27654g or YALI0F10857g. PMID 12697341. POX2, POX4, POX5
- CoA + 3-oxo-cis-tetradec-5-enoyl-CoA => acetyl-CoA + cis-dodec-3-enoyl-CoA in the peroxisome. acetyl-CoA C-acyltransferase (cis-dodec-3-enoyl-CoA) (EC 2.3.1.16), encoded by YALI0E18568g. PMID 12697341. Reaction included due to orthology and bidirectional BLAST with S. cerevisiae gene, added by getModelFromHomology